Path2Models BMID000000141933: Purine metabolism
Organism: Escherichia coli O17:K52:H18 (strain UMN026 / ExPEC)
107 reactions and 88 genes.
The model assigns no subsystems; reactions are grouped by the KEGG pathway of their KEGG reaction, so a group may be only a fragment of its pathway. Arrows are two-way because the pipeline did not curate directions.

reaction | equation | compartment | EC | gene rule | PMID
MNXR4545_i: ATP:pyruvate 2-O-phosphotransferase | pyruvate + ATP ⇌ H(+) + ADP + phosphoenolpyruvate | intracellular | 2.7.1.40 | ECUMN_1965 or ECUMN_2152 or ECUMN_2838 or ECUMN_1992 | -
MNXR59149_i: GTP:pyruvate 2-O-phosphotransferase | H(+) + pyruvate + GTP ⇌ H(+) + GDP(2-) + phosphoenolpyruvate | intracellular | 2.7.1.40 | ECUMN_1965 or ECUMN_2152 or ECUMN_2838 | -
MNXR55888_i: 2'-Deoxyguanosine 5'-diphosphate:oxidized-thioredoxin 2'-oxidoreductase | thioredoxin + GDP(2-) ⇌ thioredoxin disulfide + H2O + dGDP | intracellular | 1.17.4.1 | ECUMN_2571 or ECUMN_2572 or ECUMN_3001 or ECUMN_3002 | -
MNXR55214_i: ATP:dGMP phosphotransferase | dGDP + ADP ⇌ ATP + dGMP(2-) | intracellular | 2.7.4.12, 2.7.4.8 | ECUMN_4164 | -
MNXR3881_i: 2'-Deoxyguanosine 5'-monophosphate phosphohydrolase | H2O + dGMP(2-) ⇌ 2'-deoxyguanosine + phosphate | intracellular | 3.1.3.2, 3.1.3.31, 3.1.3.5, 3.1.3.6, 3.6.1.11 | ECUMN_0519 or ECUMN_2630 or ECUMN_3068 or ECUMN_4997 | -
MNXR4525_i: Deoxyguanosine:orthophosphate ribosyltransferase | guanine + 2-deoxy-alpha-D-ribose 1-phosphate(2-) ⇌ 2'-deoxyguanosine + phosphate | intracellular | 2.4.2.1, 2.4.2.4 | ECUMN_5008 | -
MNXR3905_i: dGTP triphosphohydrolase | H2O + dGTP(3-) ⇌ H(+) + triphosphate(4-) + 2'-deoxyguanosine | intracellular | 3.1.5.1 | ECUMN_0158 | -
MNXR1527_i: ATP:deoxyguanosine 5'-phosphotransferase | H(+) + dGMP(2-) + ADP ⇌ ATP + 2'-deoxyguanosine | intracellular | 2.7.1.113, 2.7.1.74 | ECUMN_0519 or ECUMN_2630 or ECUMN_3068 or ECUMN_4997 | -
MNXR3894_i: 2'-Deoxyguanosine 5'-triphosphate diphosphohydrolase | H2O + dGTP(3-) ⇌ H(+) + diphosphate(3-) + dGMP(2-) | intracellular | 3.5.4.25, 3.6.1.-, 3.6.1.19, 3.6.1.23, 3.6.1.55, 3.6.1.56 | ECUMN_3306 | -
MNXR55597_i: 5-phosphoribosylamine:diphosphate phospho-alpha-D-ribosyltransferase (glutamate-amidating) | H2O + L-glutamine zwitterion + 5-phosphoribosyl diphosphate ⇌ diphosphate(3-) + 5-phosphonato-D-ribosylaminium(1-) + L-glutamate | intracellular | 2.4.2.14 | ECUMN_2652 | -
MNXR32727_i: Xanthosine-5'-phosphate:L-glutamine amido-ligase (AMP-forming) | H2O + 5'-xanthylate(2-) + ATP + L-glutamine zwitterion ⇌ 2 H(+) + diphosphate(3-) + GMP(3-) + AMP + L-glutamate | intracellular | 6.3.4.1, 6.3.5.2 | ECUMN_2823 | -
MNXR55855_i: 5'-Phosphoribosylformylglycinamide:L-glutamine amido-ligase (ADP-forming) | H2O + ATP + L-glutamine zwitterion + N(2)-formyl-N(1)-(5-phospho-D-ribosyl)glycinamide(2-) ⇌ H(+) + 2-(Formamido)-N1-(5-prime-phosphoribosyl)acetamidine + ADP + L-glutamate + phosphate | intracellular | 6.3.5.3 | ECUMN_2877 | -
MNXR55853_i: 2-(Formamido)-N1-(5-phosphoribosyl)acetamidine cyclo-ligase (ADP-forming) | H(+) + ATP + 2-(Formamido)-N1-(5-prime-phosphoribosyl)acetamidine ⇌ H(+) + 5-amino-1-(5-phosphonato-D-ribosyl)imidazol-3-ium + ADP + phosphate | intracellular | 6.3.3.1 | ECUMN_2813 | -
MNXR590_i: 5-amino-1-(5-phospho-D-ribosyl)imidazole:carbon-dioxide ligase (ADP-forming) | 2 H(+) + 5-carboxylatoamino-1-(5-O-phosphonato-D-ribosyl)imidazole(3-) + ADP + phosphate ⇌ ATP + 5-amino-1-(5-phosphonato-D-ribosyl)imidazol-3-ium + bicarbonate | intracellular | 6.3.4.18 | ECUMN_0562 | -
MNXR2787_i: inosine-5'-phosphate:NADP+ oxidoreductase (aminating) | 2 H(+) + GMP(3-) + NADPH ⇌ IMP(2-) + NH4(+) + NADP(+) | intracellular | 1.6.6.8, 1.7.1.7 | ECUMN_0102 | -
MNXR54990_i: IMP:L-aspartate ligase (GDP-forming) | H(+) + IMP(2-) + L-aspartate(1-) + GTP ⇌ 2 H(+) + GDP(2-) + N(6)-(1,2-dicarboxylatoethyl)-AMP(4-) + phosphate | intracellular | 6.3.4.4 | ECUMN_4710 | -
MNXR514_i: N6-(1,2-dicarboxyethyl)AMP AMP-lyase (fumarate-forming) | AMP + fumarate(2-) ⇌ N(6)-(1,2-dicarboxylatoethyl)-AMP(4-) | intracellular | 4.3.2.2 | ECUMN_1375 | -
MNXR55568_i: ATP:GMP phosphotransferase | H(+) + GMP(3-) + ATP ⇌ GDP(2-) + ADP | intracellular | 2.7.4.8 | ECUMN_4164 | -
MNXR55843_i: guanosine-3',5'-bis(diphosphate) 3'-diphosphohydrolase | H(+) + guanosine 3',5'-bis(diphosphate) + H2O ⇌ diphosphate(3-) + GDP(2-) | intracellular | 3.1.7.2 | ECUMN_4166 | -
MNXR59154_i: polyribonucleotide:phosphate guanylyltransferase | A 3'-phosphopolynucleotide + phosphate ⇌ GDP(2-) + A 3'-phosphopolynucleotide | intracellular | 2.7.7.8 | ECUMN_3646 | -
MNXR59152_i: polyribonucleotide:phosphate adenylyltransferase | A 3'-phosphopolynucleotide + phosphate ⇌ A 3'-phosphopolynucleotide + ADP | intracellular | 2.7.7.8 | ECUMN_3646 | -
MNXR59150_i: ATP:polynucleotide adenylyltransferase | ATP + A 3'-phosphopolynucleotide ⇌ diphosphate(3-) + A 3'-phosphopolynucleotide | intracellular | 2.7.7.19, 2.7.7.48, 2.7.7.6 | ECUMN_3769 or ECUMN_4165 or ECUMN_4509 or ECUMN_4510 | -
MNXR59156_i: GTP:RNA guanylyltransferase (DNA-directed) | A 3'-phosphopolynucleotide + GTP ⇌ diphosphate(3-) + A 3'-phosphopolynucleotide | intracellular | 2.7.7.48, 2.7.7.6 | ECUMN_3769 or ECUMN_4165 or ECUMN_4509 or ECUMN_4510 | -
MNXR485_i: ATP diphosphate-lyase (cyclizing; 3',5'-cyclic-AMP-forming) | ATP ⇌ diphosphate(3-) + 3',5'-cyclic AMP(1-) | intracellular | 4.6.1.1 | ECUMN_4330 | -
MNXR14582_i: Deoxyadenosine 5'-triphosphate:DNA deoxynucleotidyltransferase (DNA-directed) | diphosphate(3-) + DNA ⇌ dATP + DNA | intracellular | 2.7.7.7 | ECUMN_0181 or ECUMN_0212 or ECUMN_0509 or ECUMN_0734 or ECUMN_1276 or ECUMN_2137 or ECUMN_4232 or ECUMN_4387 or ECUMN_4791 or ECUMN_4995 | -
MNXR4645_i: 2'-Deoxyadenosine 5'-triphosphate:oxydized-thioredoxin 2'-oxidoreductase | thioredoxin + ATP ⇌ thioredoxin disulfide + H2O + dATP | intracellular | 1.17.4.2 | ECUMN_4771 | -
MNXR55765_i: ATP:dADP phosphotransferase | ATP + dADP ⇌ dATP + ADP | intracellular | 2.7.4.6 | ECUMN_2838 or ECUMN_1965 or ECUMN_2152 | -
MNXR59224_i: dATP:pyruvate 2-O-phosphotransferase | pyruvate + dATP ⇌ H(+) + dADP + phosphoenolpyruvate | intracellular | 2.7.1.40 | ECUMN_1965 or ECUMN_2152 or ECUMN_2838 | -
MNXR55886_i: 2'-Deoxyadenosine 5'-diphosphate:oxidized-thioredoxin 2'-oxidoreductase | thioredoxin + ADP ⇌ thioredoxin disulfide + H2O + dADP | intracellular | 1.17.4.1 | ECUMN_2571 or ECUMN_2572 or ECUMN_3001 or ECUMN_3002 | -
MNXR55198_i: ATP:dAMP phosphotransferase | dADP + ADP ⇌ ATP + dAMP | intracellular | 2.7.4.11, 2.7.4.3 | ECUMN_0513 | -
MNXR3879_i: 2'-Deoxyadenosine 5'-monophosphate phosphohydrolase | H2O + dAMP ⇌ 2'-deoxyadenosine + phosphate | intracellular | 3.1.3.5 | ECUMN_0519 or ECUMN_2630 or ECUMN_3068 or ECUMN_4997 | -
MNXR1403_i: Deoxyadenosine aminohydrolase | H(+) + H2O + 2'-deoxyadenosine ⇌ NH4(+) + 2'-deoxyinosine | intracellular | 3.5.4.17, 3.5.4.4 | ECUMN_1913 | -
MNXR4527_i: Deoxyinosine:orthophosphate ribosyltransferase | hypoxanthine + 2-deoxy-alpha-D-ribose 1-phosphate(2-) ⇌ phosphate + 2'-deoxyinosine | intracellular | 2.4.2.1, 2.4.2.4 | ECUMN_5008 | -
MNXR59879_i: Ureidoglycine aminohydrolase | H2O + (S)-2-ureidoglycine ⇌ NH4(+) + (-)-ureidoglycolate | intracellular | 3.5.3.-, 3.5.3.9 | ECUMN_0555 | -
MNXR56553_i: allantoate amidinohydrolase (decarboxylating) | 2 H(+) + H2O + allantoate ⇌ CO(2) + NH4(+) + (S)-2-ureidoglycine | intracellular | 3.5.3.9 | ECUMN_0556 | -
MNXR5248_i: (S)-ureidoglycolate amidohydrolase (decarboxylating) | 2 H(+) + H2O + (-)-ureidoglycolate ⇌ CO(2) + 2 NH4(+) + glyoxylate | intracellular | 3.5.3.19 | ECUMN_0546 | -
MNXR1064_i: ATP:carbamate phosphotransferase | 2 H(+) + carbamoyl phosphate(2-) + ADP ⇌ CO(2) + NH4(+) + ATP | intracellular | 2.7.2.2 | ECUMN_0361 or ECUMN_0561 or ECUMN_3217 | -
MNXR466_i: Adenosine aminohydrolase | H(+) + H2O + adenosine ⇌ NH4(+) + inosine | intracellular | 3.5.4.4 | ECUMN_1913 | -
MNXR3111_i: ATP:inosine 5'-phosphotransferase | H(+) + IMP(2-) + ADP ⇌ ATP + inosine | intracellular | 2.7.1.73 | ECUMN_0516 | -
MNXR3873_i: Inosine 5'-monophosphate phosphohydrolase | inosine + phosphate ⇌ IMP(2-) + H2O | intracellular | 3.1.3.1, 3.1.3.31, 3.1.3.5 | ECUMN_0519 or ECUMN_2630 or ECUMN_3068 or ECUMN_4997 | -
MNXR3100_i: IMP:NAD+ oxidoreductase | H(+) + NADH(2-) + 5'-xanthylate(2-) ⇌ IMP(2-) + H2O + NAD(+) | intracellular | 1.1.1.205 | ECUMN_2824 | -
MNXR55640_i: IMP:diphosphate phospho-D-ribosyltransferase | hypoxanthine + 5-phosphoribosyl diphosphate ⇌ diphosphate(3-) + IMP(2-) | intracellular | 2.4.2.8 | ECUMN_0122 | -
MNXR3904_i: Inosine 5'-triphosphate pyrophosphohydrolase | H2O + ITP(3-) ⇌ H(+) + diphosphate(3-) + IMP(2-) | intracellular | 3.6.1.-, 3.6.1.19, 3.6.1.8 | ECUMN_3112 or ECUMN_3306 | -
MNXR3099_i: IMP 1,2-hydrolase (decyclizing) | IMP(2-) + H2O ⇌ 5-formamido-1-(5-phospho-D-ribosyl)imidazole-4-carboxamide(2-) | intracellular | 2.1.2.3, 3.5.4.10 | ECUMN_4530 | -
MNXR588_i: 10-Formyltetrahydrofolate:5'-phosphoribosyl-5-amino-4-imidazolecarboxamide formyltransferase | 10-formyltetrahydrofolate(2-) + 5-amino-1-(5-phospho-D-ribosyl)imidazole-4-carboxamide(2-) ⇌ 5-formamido-1-(5-phospho-D-ribosyl)imidazole-4-carboxamide(2-) + (6S)-5,6,7,8-tetrahydrofolate | intracellular | 2.1.2.3 | ECUMN_4530 or ECUMN_2146 or ECUMN_2814 | -
MNXR589_i: 5-formaminoimidazole-4-carboxamide-1-beta-D-ribofuranosyl 5'-monophosphate synthetase | ATP + 5-amino-1-(5-phospho-D-ribosyl)imidazole-4-carboxamide(2-) + formate ⇌ 5-formamido-1-(5-phospho-D-ribosyl)imidazole-4-carboxamide(2-) + ADP + phosphate | intracellular | 6.3.4.- | ECUMN_4530 | -
MNXR2551_i: 10-Formyltetrahydrofolate:5'-phosphoribosylglycinamide formyltransferase | H(+) + N(2)-formyl-N(1)-(5-phospho-D-ribosyl)glycinamide(2-) + (6S)-5,6,7,8-tetrahydrofolate ⇌ 10-formyltetrahydrofolate(2-) + N(1)-(5-phospho-D-ribosyl)glycinamide(1-) | intracellular | 2.1.2.2 | ECUMN_2146 or ECUMN_2814 or ECUMN_4530 | -
MNXR4421_i: 5-Phospho-D-ribosylamine:glycine ligase (ADP-forming) | H(+) + N(1)-(5-phospho-D-ribosyl)glycinamide(1-) + ADP + phosphate ⇌ glycine + ATP + 5-phosphonato-D-ribosylaminium(1-) | intracellular | 6.3.4.13 | ECUMN_4529 | -
MNXR56494_i: 5'-Inosinate phosphoribohydrolase | hypoxanthine + D-ribose 5-phosphate ⇌ IMP(2-) + H2O | intracellular | 3.2.2.12 | ECUMN_0122 | -
MNXR54984_i: AMP:diphosphate phospho-D-ribosyltransferase | adenine + 5-phosphoribosyl diphosphate ⇌ diphosphate(3-) + AMP | intracellular | 2.4.2.7, 2.4.2.8 | ECUMN_0508 | -
MNXR2788_i: Xanthosine-5'-phosphate:ammonia ligase (AMP-forming) | 2 H(+) + diphosphate(3-) + GMP(3-) + AMP ⇌ NH4(+) + 5'-xanthylate(2-) + ATP | intracellular | 6.3.4.1, 6.3.5.2 | ECUMN_2823 | -
MNXR473_i: Adenine aminohydrolase | H(+) + adenine + H2O ⇌ NH4(+) + hypoxanthine | intracellular | 3.5.4.2 | ECUMN_4192 | -
MNXR4526_i: inosine:phosphate alpha-D-ribosyltransferase | hypoxanthine + alpha-D-ribose 1-phosphate(2-) ⇌ inosine + phosphate | intracellular | 2.4.2.1, 2.4.2.15, 2.4.2.44 | ECUMN_5008 | -
MNXR56144_i: Inosine ribohydrolase | H2O + inosine ⇌ hypoxanthine + beta-D-ribose | intracellular | 3.2.2.1, 3.2.2.2, 3.2.2.8 | ECUMN_2498 | -
MNXR56161_i: Guanosine ribohydrolase | H2O + guanosine ⇌ guanine + beta-D-ribose | intracellular | 3.2.2.1, 3.2.2.2, 3.2.2.8 | ECUMN_2498 | -
MNXR56080_i: Adenosine ribohydrolase | H2O + adenosine ⇌ adenine + beta-D-ribose | intracellular | 3.2.2.1, 3.2.2.7, 3.2.2.8 | ECUMN_2498 or ECUMN_5008 | -
MNXR55044_i: AMP phosphoribohydrolase | adenine + D-ribose 5-phosphate ⇌ AMP + H2O | intracellular | 3.2.2.4 | ECUMN_2320 | -
MNXR4522_i: Adenosine:phosphate alpha-D-ribosyltransferase | adenosine + phosphate ⇌ adenine + alpha-D-ribose 1-phosphate(2-) | intracellular | 2.4.2.1, 2.4.2.28 | ECUMN_5008 or ECUMN_2498 | -
MNXR4523_i: Deoxyadenosine:orthophosphate ribosyltransferase | adenine + 2-deoxy-alpha-D-ribose 1-phosphate(2-) ⇌ 2'-deoxyadenosine + phosphate | intracellular | 2.4.2.1, 2.4.2.4 | ECUMN_5008 | -
MNXR1405_i: ATP:deoxyadenosine 5'-phosphotransferase | H(+) + dAMP + ADP ⇌ ATP + 2'-deoxyadenosine | intracellular | 2.7.1.74, 2.7.1.76 | ECUMN_0519 or ECUMN_2630 or ECUMN_3068 or ECUMN_4997 | -
MNXR55844_i: D-Ribose 1,5-phosphomutase | alpha-D-ribose 1-phosphate(2-) ⇌ D-ribose 5-phosphate | intracellular | 5.4.2.2, 5.4.2.7 | ECUMN_5007 or ECUMN_0774 | -
MNXR55861_i: ATP:D-ribose-5-phosphate diphosphotransferase | H(+) + AMP + 5-phosphoribosyl diphosphate ⇌ ATP + D-ribose 5-phosphate | intracellular | 2.7.6.1 | ECUMN_1504 | -
MNXR54983_i: ADP-ribose ribophosphohydrolase | H2O + ADP-D-ribose ⇌ 2 H(+) + AMP + D-ribose 5-phosphate | intracellular | 3.6.1.-, 3.6.1.13, 3.6.1.21, 3.6.1.53 | ECUMN_3519 or ECUMN_3855 | -
MNXR4528_i: Xanthosine:orthophosphate ribosyltransferase | 9H-xanthine + alpha-D-ribose 1-phosphate(2-) ⇌ xanthosine + phosphate | intracellular | 2.4.2.-, 2.4.2.1 | ECUMN_5008 | -
MNXR3872_i: Xanthosine 5'-phosphate phosphohydrolase | H2O + 5'-xanthylate(2-) ⇌ xanthosine + phosphate | intracellular | 3.1.3.5 | ECUMN_0519 or ECUMN_2630 or ECUMN_3068 or ECUMN_4997 | -
MNXR4524_i: guanosine:phosphate alpha-D-ribosyltransferase | guanine + alpha-D-ribose 1-phosphate(2-) ⇌ guanosine + phosphate | intracellular | 2.4.2.1, 2.4.2.15 | ECUMN_5008 | -
MNXR3882_i: Guanosine 5'-monophosphate phosphohydrolase | guanosine + phosphate ⇌ GMP(3-) + H2O | intracellular | 3.1.3.1, 3.1.3.2, 3.1.3.25, 3.1.3.31, 3.1.3.5, 3.1.3.6, 3.6.1.11 | ECUMN_0519 or ECUMN_2630 or ECUMN_3068 or ECUMN_4997 | -
MNXR2817_i: ATP:guanosine 5'-phosphotransferase | H(+) + GMP(3-) + ADP ⇌ ATP + guanosine | intracellular | 2.7.1.73 | ECUMN_0516 | -
MNXR55611_i: GMP:diphosphate 5-phospho-alpha-D-ribosyltransferase | guanine + 5-phosphoribosyl diphosphate ⇌ diphosphate(3-) + GMP(3-) | intracellular | 2.4.2.22, 2.4.2.7, 2.4.2.8 | ECUMN_0122 or ECUMN_0304 or ECUMN_0508 | -
MNXR3897_i: GTP diphosphohydrolase (diphosphate-forming) | H2O + GTP ⇌ H(+) + diphosphate(3-) + GMP(3-) | intracellular | 3.5.4.25, 3.6.1.19, 3.6.1.55, 3.6.1.8, 3.6.1.9 | ECUMN_3112 or ECUMN_3306 | -
MNXR56050_i: XMP:pyrophosphate phosphoribosyltransferase | 9H-xanthine + 5-phosphoribosyl diphosphate ⇌ diphosphate(3-) + 5'-xanthylate(2-) | intracellular | 2.4.2.22, 2.4.2.8 | ECUMN_0122 or ECUMN_0304 | -
MNXR14583_i: Deoxyguanosine 5'-triphosphate:DNA deoxynucleotidyltransferase (DNA-directed) | diphosphate(3-) + DNA ⇌ dGTP(3-) + DNA | intracellular | 2.7.7.7 | ECUMN_0181 or ECUMN_0212 or ECUMN_0509 or ECUMN_0734 or ECUMN_1276 or ECUMN_2137 or ECUMN_4232 or ECUMN_4387 or ECUMN_4791 or ECUMN_4995 | -
MNXR55762_i: ATP:dGDP phosphotransferase | H(+) + ATP + dGDP ⇌ dGTP(3-) + ADP | intracellular | 2.7.4.6 | ECUMN_2838 or ECUMN_1965 or ECUMN_2152 | -
MNXR4647_i: 2'-Deoxyguanosine 5'-triphosphate:oxydized-thioredoxin 2'-oxidoreductase | thioredoxin + GTP ⇌ thioredoxin disulfide + H2O + dGTP(3-) | intracellular | 1.17.4.2 | ECUMN_4771 | -
MNXR59293_i: dGTP:pyruvate 2-O-phosphotransferase | pyruvate + dGTP(3-) ⇌ H(+) + dGDP + phosphoenolpyruvate | intracellular | 2.7.1.40 | ECUMN_1965 or ECUMN_2152 or ECUMN_2838 | -
MNXR4764_i: ATP:sulfate adenylyltransferase | H(+) + ATP + sulfate ⇌ diphosphate(3-) + adenosine 5'-phosphosulfate | intracellular | 2.7.7.4 | ECUMN_3075 or ECUMN_3076 | -
MNXR513_i: ATP:adenylylsulfate 3'-phosphotransferase | H(+) + 3'-phosphoadenosine-5'-phosphosulfate + ADP ⇌ adenosine 5'-phosphosulfate + ATP | intracellular | 2.7.1.25 | ECUMN_3074 or ECUMN_4751 | -
MNXR3896_i: XTP pyrophosphohydrolase | H(+) + diphosphate(3-) + 5'-xanthylate(2-) ⇌ XTP(3-) + H2O | intracellular | 3.6.1.-, 3.6.1.19 | ECUMN_3306 | -
MNXR3901_i: ATP diphosphohydrolase (diphosphate-forming) | H2O + ATP ⇌ H(+) + diphosphate(3-) + AMP | intracellular | 3.6.1.8, 6.5.1.1, 6.5.1.3 | ECUMN_3112 | -
MNXR55792_i: 2'-Deoxyinosine-5'-triphosphate pyrophosphohydrolase | dITP + H2O ⇌ H(+) + diphosphate(3-) + dIMP | intracellular | 3.6.1.-, 3.6.1.19 | ECUMN_3306 | -
MNXR2843_i: GTP diphosphate-lyase (cyclizing; 3',5'-cyclic-GMP-forming) | diphosphate(3-) + 3',5'-cyclic GMP(1-) ⇌ GTP | intracellular | 4.6.1.1, 4.6.1.2 | ECUMN_4330 | -
MNXR54985_i: 1-(5'-Phosphoribosyl)-5-amino-4-imidazolecarboxamide:pyrophosphate phosphoribosyltransferase | 5-phosphoribosyl diphosphate + 5-amino-4-imidazolecarboxyamide ⇌ diphosphate(3-) + 5-amino-1-(5-phospho-D-ribosyl)imidazole-4-carboxamide(2-) | intracellular | 2.4.2.7 | ECUMN_0508 | -
MNXR515_i: 1-(5'-Phosphoribosyl)-5-amino-4-(N-succinocarboxamide)-imidazole AMP-lyase | (2S)-2-[5-amino-1-(5-O-phosphonato-beta-D-ribosyl)imidazole-4-carboxamido]succinate ⇌ 5-amino-1-(5-phospho-D-ribosyl)imidazole-4-carboxamide(2-) + fumarate(2-) | intracellular | 4.3.2.2 | ECUMN_1375 | -
MNXR2844_i: Guanine aminohydrolase | H(+) + H2O + guanine ⇌ NH4(+) + 9H-xanthine | intracellular | 3.5.4.3 | ECUMN_3226 | -
MNXR3054_i: hypoxanthine:NAD+ oxidoreductase | H2O + hypoxanthine + NAD(+) ⇌ H(+) + NADH(2-) + 9H-xanthine | intracellular | 1.1.1.204, 1.17.1.4 | ECUMN_0315 or ECUMN_0316 or ECUMN_3209 or ECUMN_3210 or ECUMN_3211 | -
MNXR5296_i: (S)-Ureidoglycolate:NAD+ oxidoreductase | H(+) + NADH(2-) + oxalurate ⇌ (-)-ureidoglycolate + NAD(+) | intracellular | 1.1.1.154 | ECUMN_0557 | -
MNXR5348_i: xanthine:NAD+ oxidoreductase | H(+) + NADH(2-) + 7,9-dihydro-1H-purine-2,6,8(3H)-trione ⇌ 9H-xanthine + H2O + NAD(+) | intracellular | 1.1.1.204, 1.17.1.4 | ECUMN_0315 or ECUMN_0316 or ECUMN_3209 or ECUMN_3210 or ECUMN_3211 | -
MNXR5351_i: Hypoxanthine:oxygen oxidoreductase | H2O + hypoxanthine + dioxygen ⇌ 9H-xanthine + hydrogen peroxide | intracellular | 1.17.1.4, 1.17.3.2, 1.2.3.11 | ECUMN_0315 or ECUMN_0316 or ECUMN_3209 or ECUMN_3210 or ECUMN_3211 | -
MNXR5352_i: Xanthine:oxygen oxidoreductase | hydrogen peroxide + 7,9-dihydro-1H-purine-2,6,8(3H)-trione ⇌ 9H-xanthine + H2O + dioxygen | intracellular | 1.17.3.2 | ECUMN_0315 or ECUMN_0316 or ECUMN_3209 or ECUMN_3210 or ECUMN_3211 | -
MNXR6856_i: (S)-Ureidoglycolate:NADP+ oxidoreductase | H(+) + oxalurate + NADPH ⇌ (-)-ureidoglycolate + NADP(+) | intracellular | 1.1.1.154 | ECUMN_0557 | -
MNXR55757_i: ATP:GDP phosphotransferase | H(+) + GTP + ADP ⇌ ATP + GDP(2-) | intracellular | 2.7.4.6, 2.7.4.8 | ECUMN_2838 or ECUMN_1965 or ECUMN_2152 | -
MNXR4425_i: 1-(5-Phosphoribosyl)-5-amino-4-carboxyimidazole:L-aspartate ligase (ADP-forming) | H(+) + (2S)-2-[5-amino-1-(5-O-phosphonato-beta-D-ribosyl)imidazole-4-carboxamido]succinate + ADP + phosphate ⇌ ATP + L-aspartate(1-) + 5-amino-1-(5-phosphonato-D-ribosyl)imidazole-4-carboxylate | intracellular | 6.3.2.6 | ECUMN_2789 | -
MNXR591_i: 5-carboxyamino-1-(5-phospho-D-ribosyl)imidazole carboxymutase | 5-amino-1-(5-phosphonato-D-ribosyl)imidazole-4-carboxylate ⇌ 5-carboxylatoamino-1-(5-O-phosphonato-D-ribosyl)imidazole(3-) | intracellular | 5.4.99.18 | ECUMN_0563 | -
MNXR883_i: ATP:ADP phosphatransferase | ATP + ADP ⇌ ATP + ADP | intracellular | 2.4.2.12, 2.7.4.6, 3.6.4.10 | ECUMN_2838 or ECUMN_1965 or ECUMN_2152 | -
MNXR479_i: ATP:AMP phosphotransferase | AMP + ATP ⇌ 2 ADP | intracellular | 2.7.4.3 | ECUMN_0513 | -
MNXR55766_i: ATP:IDP phosphotransferase | H(+) + ATP + IDP ⇌ ITP(3-) + ADP | intracellular | 2.7.4.6 | ECUMN_2838 | -
MNXR55024_i: Allantoin amidohydrolase | H2O + Allantoin ⇌ H(+) + allantoate | intracellular | 3.5.2.5 | ECUMN_0552 | -
MNXR8375_i: 5-hydroxyisourate amidohydrolase | H(+) + 5-hydroxy-2-oxo-4-ureido-2,5-dihydro-1H-imidazole-5-carboxylate ⇌ 5-hydroxyisouric acid + H2O | intracellular | 3.5.2.17 | ECUMN_2261 | -
MNXR55609_i: guanosine 3'-diphosphate 5'-triphosphate 5'-phosphohydrolase | 2 H(+) + guanosine 3',5'-bis(diphosphate) + phosphate ⇌ H(+) + guanosine 3'-diphosphate 5'-triphosphate + H2O | intracellular | 3.6.1.11, 3.6.1.40 | ECUMN_2816 or ECUMN_4303 | -
MNXR55610_i: ATP:GTP 3'-diphosphotransferase | H(+) + AMP + guanosine 3'-diphosphate 5'-triphosphate ⇌ ATP + GTP | intracellular | 2.7.6.5 | ECUMN_3113 | -
MNXR734_i: P1,P4-bis(5'-adenosyl)-tetraphosphate nucleotidebisphosphohydrolase | 2 H(+) + 2 ADP ⇌ P(1),P(4)-bis(5'-adenosyl) tetraphosphate(4-) + H2O | intracellular | 3.6.1.41 | ECUMN_0051 | -
MNXR37_i: 2',3'-Cyclic GMP 3'-nucleotidohydrolase | H2O + 2',3'-cyclic GMP ⇌ H(+) + 3'-GMP | intracellular | 3.1.4.16 | ECUMN_4750 | -
MNXR36_i: 2',3'-Cyclic AMP 3'-nucleotidohydrolase | H2O + 2',3'-cyclic AMP ⇌ H(+) + 3'-AMP | intracellular | 3.1.4.16 | ECUMN_4750 | -
MNXR892_i: ATP phosphohydrolase | H2O + ATP ⇌ H(+) + ADP + phosphate | intracellular | 3.6.3.6 | ECUMN_3112 | -
MNXR55758_i: ATP:dIDP phosphotransferase | dIDP + ATP ⇌ dITP + ADP | intracellular | 2.7.4.6 | ECUMN_2838 | -
MNXR486_i: ATP:adenosine 5'-phosphotransferase | H(+) + AMP + ADP ⇌ adenosine + ATP | intracellular | 2.7.1.20, 2.7.1.74 | ECUMN_0519 or ECUMN_2630 or ECUMN_3068 or ECUMN_4997 | -
MNXR3880_i: Adenosine 5'-monophosphate phosphohydrolase | adenosine + phosphate ⇌ AMP + H2O | intracellular | 3.1.3.1, 3.1.3.2, 3.1.3.31, 3.1.3.5, 3.1.3.6, 3.6.1.11, 3.6.1.5, 3.6.1.9 | ECUMN_0519 or ECUMN_2630 or ECUMN_3068 or ECUMN_4997 | -